EMBL GEMs Bacillus jeddahensis JCE: Methylglyoxal Metabolism
Organism: Bacillus jeddahensis JCE
5 reactions and 9 genes.
The model file names no subsystems; reactions are grouped by the subsystem or pathway that their identifiers have in BiGG, VMH, KEGG or MetaCyc, so a group may be only a fragment of its pathway.

1. Methylglyoxal synthase, EC 4.2.3.3
   Dihydroxyacetone phosphate → Methylglyoxal + Phosphate  (cytosol)
   Genes: WP_040205359.1 or WP_040208381.1 (can also be spontaneous)

2. Aldose reductase (methylglyoxal), EC 1.1.1.-
   H+ + Methylglyoxal + NADPH → Acetol + NADP+  (cytosol)
   Genes: WP_040205972.1 or WP_040208762.1

3. L-Lactaldehyde:NADP+ 1-oxidoreductase, EC 1.2.1.49
   H+ + Methylglyoxal + NADPH → L-Lactaldehyde + NADP+  (cytosol)
   Genes: WP_040205870.1

4. Lactoylglutathione lyase, EC 4.4.1.5
   Reduced glutathione + Methylglyoxal → (R)-S-Lactoylglutathione  (cytosol)
   Genes: WP_040203562.1 or WP_040203822.1

5. Hydroxyacylglutathione hydrolase, EC 3.1.2.6
   H2O + (R)-S-Lactoylglutathione → Reduced glutathione + H+ + D-Lactate  (cytosol)
   Genes: WP_040208022.1 or WP_040209153.1

Genes: WP_040205972.1, WP_040208762.1, WP_040208022.1, WP_040209153.1, WP_040205870.1, WP_040203562.1, WP_040203822.1, WP_040205359.1, WP_040208381.1